GCA_030284685.1 (dienerlab/2026_strain_course): S-methyl-5-thio-alpha-D-ribose 1-phosphate degradation II
Organism: an organism or community that the file does not name
3 reactions and 2 genes.

1. O-acetyl-L-homoserine:methanethiol 3-amino-3-carboxypropyltransferase, EC 2.5.1.49
   MTTL + O-Acetyl-L-homoserine => H+ + L-Methionine + Acetate  (cytosol)
   Genes: JASUZV010000003_1_125
   KEGG R00651; MetaNetX MNXR95634

2. O-acetyl-L-homoserine:hydrogen sulfide S-(3-amino-3-carboxypropyl)transferase, EC 2.5.1.49
   O-Acetyl-L-homoserine + H2S => Acetate + Homocysteine  (cytosol)
   Genes: JASUZV010000003_1_125
   KEGG R01287; MetaNetX MNXR95631

3. O3-acetyl-L-serine:thiosulfate 2-amino-2-carboxyethyltransferase (reducing, L-cysteine-forming), EC 2.5.1.47
   O-Acetyl-L-serine + H2S2O3 + trdrd => H+ + Acetate + L-Cysteine + Sulfite + trdox  (cytosol)
   Genes: JASUZV010000003_1_125 or JASUZV010000007_1_5
   KEGG R04859; MetaNetX MNXR95636

Genes: JASUZV010000003_1_125, JASUZV010000007_1_5